One subsystem of Lactobacillus apodemi DSM 16634 = JCM 16172 (Tjmoutinho/Lactobacillus), a genome-scale metabolic model of Ligilactobacillus apodemi DSM 16634 = JCM 16172: 8 reactions and 9 genes.
The model file names no subsystems; reactions are grouped by the subsystem or pathway that their identifiers have in BiGG, VMH, KEGG or MetaCyc, so a group may be only a fragment of its pathway.

1. L-ribulose-5-phosphate 4-epimerase, EC 5.1.3.4
   L-ribulose-5-phosphate <=> D-Xylulose5-phosphate  (cytosol)
   Genes: 1423724_._4_._peg_._1983

2. ATP:D-xylulose 5-phosphotransferase, EC 2.7.1.17
   ATP + D-Lyxulose <=> ADP + H+ + D-Xylulose5-phosphate  (cytosol)
   Genes: 1423724_._4_._peg_._271

3. D-xylose aldose-ketose-isomerase, EC 5.3.1.5
   Xylose <=> D-Lyxulose  (cytosol)
   Genes: 1423724_._4_._peg_._2052

4. UTP:alpha-D-glucose-1-phosphate uridylyltransferase, EC 2.7.7.9
   UTP + Glucose-1-phosphate <=> PPi + UDP-glucose  (cytosol)
   Genes: 1423724_._4_._peg_._154

5. L-ribulose-5-phosphate 3-epimerase, EC 5.-.-.-, 5.1.3.1, 5.1.3.22
   L-ribulose-5-phosphate <=> L-Xylulose 5-phosphate  (cytosol)
   Genes: 1423724_._4_._peg_._454

6. L-Arabitol:NADP+ 1-oxidoreductase, EC 1.1.1.21
   NADP + L-Lyxitol <=> NADPH + H+ + L-Arabinose  (cytosol)
   Genes: 1423724_._4_._peg_._1794 or 1423724_._4_._peg_._411

7. L-Arabinose aldose-ketose-isomerase, EC 5.3.1.4
   L-Arabinose <=> L-Ribulose  (cytosol)
   Genes: 1423724_._4_._peg_._1570

8. L-xylulose 1-phosphate glycolaldehyde-lyase (glycerone-phosphate-forming), EC 4.1.2.19
   L-Xylulose 1-phosphate <=> Glycerone-phosphate + Glycolaldehyde  (cytosol)
   Genes: 1423724_._4_._peg_._461

Genes: 1423724_._4_._peg_._271, 1423724_._4_._peg_._1983, 1423724_._4_._peg_._1570, 1423724_._4_._peg_._2052, 1423724_._4_._peg_._154, 1423724_._4_._peg_._454, 1423724_._4_._peg_._1794, 1423724_._4_._peg_._411, 1423724_._4_._peg_._461

Subsystem: Pentose and glucuronate interconversions